One subsystem of AGORA2 Enterococcus faecalis RM3817, a genome-scale metabolic model of Enterococcus faecalis RM3817, version 2.01: 6 reactions and 7 genes.

reaction | equation | compartment | EC | gene rule | PMID
Alanine glyoxylate aminotransferase (irreversible) | L-alanine + glyoxylate -> Glycine + Pyruvate | cytosol | 2.6.1.44 | UO7_RS14910 and UO7_RS14910 | -
Alanine Racemase | L-alanine <-> D-alanine | cytosol | 5.1.1.1 | 1158674.3.505.peg | -
D-alanine--D-alanine ligase (EC 6.3.2.4) | 2 D-alanine + ATP -> ADP + D-Alanyl-D-alanine + proton + hydrogenphosphate | cytosol | 6.3.2.4 | - | -
Argininosuccinate Lyase | N(omega)-(L-Arginino)succinate <-> L-arginine + Fumarate | cytosol | 4.3.2.1 | 1158674.3.1683_25.peg | -
L-Asparagine Amidohydrolase / Cyanoamino Acid Metabolism / Nitrogen Metabolism Ec:3.5.1.1 Ec:3.5.1.38 | L-asparagine + Water -> L-aspartate + Ammonium | cytosol | 3.5.1.38 | 1158674.3.813_15.peg | -
Aspartate Transaminase | 2-Oxoglutarate + L-aspartate <-> L-glutamate + Oxaloacetate | cytosol | 2.6.1.1 | 1158674.3.1693.peg or 1158674.3.2702.peg or 1158674.3.545.peg | -

Genes: UO7_RS14910, 1158674.3.505.peg, 1158674.3.1683_25.peg, 1158674.3.1693.peg, 1158674.3.2702.peg, 1158674.3.545.peg, 1158674.3.813_15.peg

Subsystem: Alanine and aspartate metabolism